Taurine and hypotaurine metabolism - Enterococcus faecalis 62
KEGG pathway efl00430
Organism: Enterococcus faecalis 62 (Prokaryotes > Bacteria > Bacilli > Enterococcus)
Projected from a reference pathway through KEGG orthologs, so not all of it need apply to this organism.
Class: Metabolism > Metabolism of other amino acids

Phosphate acetyltransferase-acetate kinase pathway, acetyl-CoA => acetate (module M00579, complete in this genome):
1. Acetyl-CoA <=> Acetyl phosphate. Acetyl-CoA + Orthophosphate <=> CoA + Acetyl phosphate (R00230, EC 2.3.1.8). Catalysed by phosphate acetyltransferase: eutD (EF62_1322).
2. Acetyl phosphate <=> Acetate. ATP + Acetate <=> ADP + Acetyl phosphate (R00315, EC 2.7.2.1). Catalysed by acetate kinase: ackA (EF62_2343).

Modules complete in this genome:
* Phosphate acetyltransferase-acetate kinase pathway, acetyl-CoA => acetate (M00579)
